Organism: Saccharomyces cerevisiae S288C
Source: YMDB

Reactions of these enzymes among the pathway's metabolites:
1. PA(10:0/10:0) + Hydrogen Ion + Cytidine triphosphate => Pyrophosphate + CDP-DG(10:0/10:0); enzyme: Phosphatidate cytidylyltransferase (CDS1), Phosphatidate cytidylyltransferase, mitochondrial (TAM41)
2. CDP-DG(10:0/10:0) + Glycerol 3-phosphate => PGP(10:0/10:0) + hydron + Cytidine monophosphate; enzyme: CDP-diacylglycerol--glycerol-3-phosphate 3-phosphatidyltransferase (PGS1)
3. PGP(10:0/10:0) + water => phosphate + PG(10:0/10:0); enzyme: Phosphatidylglycerophosphatase GEP4, mitochondrial (GEP4)
4. PG(10:0/10:0) + CDP-DG(20:0/28:1(11Z)) => Cytidine monophosphate + Hydrogen Ion + CL(10:0/10:0/20:0/28:1(11Z)); enzyme: Cardiolipin synthase (CRD1)
5. CL(10:0/10:0/20:0/28:1(11Z)) => 1-MLCL(0:0/10:0/10:0/20:0); enzyme: Cld1p (N1P9W4)
6. 2-MLCL(10:0/10:0/20:0/0:0) => CL(10:0/10:0/20:0/28:1(11Z)); enzyme: Taz1p (N1NWI7)

Proteins:
Probable 1-acyl-sn-glycerol-3-phosphate acyltransferase (SLC1, YDL052C, P33333); Glycerol-3-phosphate O-acyltransferase 1 (GPT1, YBL011W, P32784); Glycerol-3-phosphate O-acyltransferase 2 (GPT2, YKR067W, P36148); Lysophospholipid acyltransferase (ALE1, YOR175C, Q08548); CDP-diacylglycerol--glycerol-3-phosphate 3-phosphatidyltransferase (PGS1, YCL004W, P25578); Phosphatidate cytidylyltransferase (CDS1, YBR029C, P38221); Cardiolipin synthase (CRD1, YDL142C, Q07560); Lipase 5 (TGL5, YOR081C, Q12043); Lipase 4 (TGL4, YKR089C, P36165); Phosphatidylglycerophosphatase GEP4, mitochondrial (GEP4, YHR100C, P38812); Taz1p (N1NWI7); Cld1p (N1P9W4); Mitochondrial distribution and morphology protein 35 (MDM35, YKL053C-A, O60200); Mitochondrial distribution and morphology protein 10 (MDM10, YAL010C, P18409); Maintenance of mitochondrial morphology protein 1 (MMM1, YLL006W, P41800); Mitochondrial distribution and morphology protein 34 (MDM34, YGL219C, P53083); Phosphatidate cytidylyltransferase, mitochondrial (TAM41, YGR046W, P53230); Protein UPS1, mitochondrial (UPS1, YLR193C, Q05776); Lysophosphatidic acid:oleoyl-CoA acyltransferase 1 (LOA1, YPR139C, Q06508); Mitochondrial distribution and morphology protein 12 (MDM12, YOL009C, Q92328)

Metabolites:
Coenzyme A; Glycerol 3-phosphate; Pyrophosphate; LPA(16:0/0:0); Cytidine triphosphate; Palmityl-CoA; Dihydroxyacetone phosphate; Cytidine monophosphate; NADPH; NADP; hexadec-2-enoyl-CoA; palmitoyl-CoA; hydron; water; phosphate; PA(16:0/16:1(9Z)); CL(10:0/10:0/20:0/28:1(11Z)); 1-MLCL(0:0/10:0/10:0/20:0); 2-MLCL(10:0/10:0/20:0/0:0); CDP-DG(10:0/10:0); CDP-DG(20:0/28:1(11Z)); PA(10:0/10:0); Glycerone phosphate; PG(10:0/10:0); PGP(10:0/10:0)

Pathway: Cardiolipin Biosynthesis CL(10:0/10:0/20:0/28:1(11Z)) (PW003633)